One subsystem of Pseudomonas_aeruginosa_W45909_SEED_model (liaochen1988/Source_code_for_Pseudomonas_Metabolomics_Paper), a genome-scale metabolic model of Pseudomonas aeruginosa: 9 reactions and 10 genes.
The model file names no subsystems; reactions are grouped by the subsystem or pathway that their identifiers have in BiGG, VMH, KEGG or MetaCyc, so a group may be only a fragment of its pathway.

- D-Ribulose5-phosphate → Formate + H+ + 3-4-dihydroxy-2-butanone4-phosphate in the cytosol_0. D ribulose 5 phosphate formate lyase L 3 4 dihydroxybutan 2 one 4 phosphate forming (EC 4.1.99.12), encoded by fig|287.6636.peg.928 and (fig|287.6636.peg.928 or fig|287.6636.peg.935).
- 4--1-D-Ribitylamino-5-aminouracil + 3-4-dihydroxy-2-butanone4-phosphate ⇌ 2 H2O + Phosphate + H+ + 6-7-Dimethyl-8--1-D-ribityllumazine in the cytosol_0. 5 amino 6 D ribitylaminouracil butanedionetransferase (EC 2.5.1.78), encoded by fig|287.6636.peg.929.
- H+ + 2 6-7-Dimethyl-8--1-D-ribityllumazine → Riboflavin + 4--1-D-Ribitylamino-5-aminouracil in the cytosol_0. 6 7 Dimethyl 8 1 D ribityllumazine 6 7 dimethyl 8 1 D ribityllumazine 2 3 butanediyltransferase (EC 2.5.1.9), encoded by fig|287.6636.peg.927.
- ATP + Riboflavin ⇌ ADP + FMN + H+ in the cytosol_0. ATP:riboflavin 5'-phosphotransferase (EC 2.7.1.26), encoded by fig|287.6636.peg.5323 and fig|287.6636.peg.5323.
- ATP + FMN → PPi + FAD in the cytosol_0. ATP:FMN adenylyltransferase (EC 2.7.7.2), encoded by fig|287.6636.peg.5323 and fig|287.6636.peg.5323.
- 3 H2O + GTP → PPi + Formate + 3 H+ + 2,5-Diamino-6-(5'-phosphoribosylamino)-4-pyrimidineone in the cytosol_0. GTP 7 8 8 9 dihydrolase diphosphate forming (EC 3.5.4.25), encoded by fig|287.6636.peg.928 or fig|287.6636.peg.935.
- H2O + H+ + 2,5-Diamino-6-(5'-phosphoribosylamino)-4-pyrimidineone → NH3 + 5-Amino-6--5-phosphoribosylaminouracil in the cytosol_0. 2 5 Diamino 6 hydroxy 4 5 phosphoribosylamino pyrimidine 2 aminohydrolase (EC 3.5.4.26), encoded by (fig|287.6636.peg.926 and fig|287.6636.peg.926) or (fig|287.6636.peg.146 or fig|287.6636.peg.154 or fig|287.6636.peg.2778 or fig|287.6636.peg.3852).
- NADP + 5-Amino-6--5-phosphoribitylaminouracil ⇌ NADPH + H+ + 5-Amino-6--5-phosphoribosylaminouracil in the cytosol_0. 5-amino-6-(5-phosphoribitylamino)uracil:NADP+ 1'-oxidoreductase (EC 1.1.1.193), encoded by fig|287.6636.peg.926 or fig|287.6636.peg.926.
- 5-Amino-6--5-phosphoribitylaminouracil + H2O → Phosphate + 4--1-D-Ribitylamino-5-aminouracil in the cytosol_0. pyrimidine phosphatase (EC 3.1.3.-, 3.1.3.104), encoded by unknown gene.

Genes: fig|287.6636.peg.928, fig|287.6636.peg.935, fig|287.6636.peg.5323, fig|287.6636.peg.929, fig|287.6636.peg.927, fig|287.6636.peg.926, fig|287.6636.peg.146, fig|287.6636.peg.154, fig|287.6636.peg.2778, fig|287.6636.peg.3852

Subsystem: Riboflavin metabolism